Reactions with no subsystem in an organism or community that the file does not name
Subsystem of SRR9205796.asm1 (Gibbons-Lab/2021_microbiome_course_data), a genome-scale metabolic model of an organism or community that the file does not name. It holds 45 reactions and 34 genes.

reaction | equation | compartment | EC | gene rule | PMID
Aryl alcohol dehydrogenase | Nicotinamide adenine dinucleotide - reduced + Phenylacetaldehyde <-> Nicotinamide adenine dinucleotide + Phenylethyl alcohol | cytosol | - | k141_96_82 | -
Phosphoadenylyl selenate reductase  thioredoxin | 3'-Phosphoadenylylselenate + Reduced thioredoxin -> 2 H+ + Adenosine 3',5'-bisphosphate + Selenite + Oxidized thioredoxin | cytosol | - | k141_36_130 or k141_57_45 | -
Phosphomethylpyrimidine synthase | 5-amino-1-(5-phospho-D-ribosyl)imidazole + S-Adenosyl-L-methionine -> 4-Amino-2-methyl-5-phosphomethylpyrimidine + Carbon monoxide + 5'-Deoxyadenosine + Formate + H+ + L-Methionine | cytosol | - | k141_99_160 | -
4-amino-5-hydroxymethyl-2-methylpyrimidine 5-phosphotransferase (ATP) | 4-Amino-2-methyl-5-phosphomethylpyrimidine + ATP -> 2-Methyl-4-amino-5-hydroxymethylpyrimidine diphosphate + ADP + H+ | cytosol | - | - | -
Biomass reaction | 0.000223 10-Formyltetrahydrofolate + 0.513689 L-Alanine + 0.000223 S-Adenosyl-L-methionine + 0.295792 L-Arginine + 0.241055 L-Asparagine + 0.241055 L-Aspartate + 54.1248 ATP + 0.005205 Calcium + 0.005205 Chloride + 0.000576 Coenzyme A + 0.0001 Co2+ + 0.133508 CTP + 0.000709 Copper + 0.09158 L-Cysteine + 0.026166 DATP + 0.027017 DCTP + 0.027017 DGTP + 0.026166 DTTP + 0.000223 Flavin adenine dinucleotide oxidized + 0.006715 Fe2+ + 0.007808 Iron (Fe3+) + 0.26316 L-Glutamine + 0.26316 L-Glutamate + 0.612638 Glycine + 0.215096 GTP + 48.6015 H2O + 0.094738 L-Histidine + 0.290529 L-Isoleucine + 0.195193 Potassium + 0.450531 L-Leucine + 0.343161 L-Lysine + 0.153686 L-Methionine + 0.008675 Magnesium + 0.000223 5,10-Methylenetetrahydrofolate + 0.000691 Manganese + 0.0001 Menaquinol 8 + 0.001831 Nicotinamide adenine dinucleotide + 0.000447 Nicotinamide adenine dinucleotide phosphate + 0.185265 L-Phenylalanine + 0.221055 L-Proline + 0.000223 Pyridoxal 5'-phosphate + 0.000223 Riboflavin C17H20N4O6 + 0.215792 L-Serine + 0.004338 Sulfate + 0.000223 5,6,7,8-Tetrahydrofolate + 0.000223 Thiamine diphosphate + 0.253687 L-Threonine + 0.056843 L-Tryptophan + 0.137896 L-Tyrosine + 0.1 Undecaprenyl-diphospho-N-acetylmuramoyl-(N-acetylglucosamine)-L-ala-D-glu-meso-2,6-diaminopimeloyl-D-ala-D-ala + 0.144104 UTP + 0.423162 L-Valine + 0.000341 Zinc -> 53.95 ADP + 53.95 H+ + 53.9457 Phosphate + 0.773903 Diphosphate | cytosol | - | - | -
Anthranilate synthase (NH3) | Chorismate + Ammonia -> Anthranilate + H2O + Pyruvate | cytosol | - | k141_16_46 and k141_16_47 | -
Pyruvate acetaldehydetransferase (decarboxylating) | 2 H+ + Pyruvate + Thiamine diphosphate -> 2-(alpha-Hydroxyethyl)thiamine diphosphate + CO2 | cytosol | - | k141_124_243 and k141_89_42 | -
2-aceto-2-hydroxybutanoate synthase | 2-(alpha-Hydroxyethyl)thiamine diphosphate + 2-Oxobutanoate -> (S)-2-Aceto-2-hydroxybutanoate + H+ + Thiamine diphosphate | cytosol | - | k141_124_243 and k141_89_42 | -
PDC | 2-(alpha-Hydroxyethyl)thiamine diphosphate <-> Acetaldehyde + Thiamine diphosphate | cytosol | - | - | -
Acetolactate synthase | 2-(alpha-Hydroxyethyl)thiamine diphosphate + Pyruvate -> (S)-2-Acetolactate + H+ + Thiamine diphosphate | cytosol | - | k141_124_243 and k141_89_42 | -
L-alanine dehydrogenase | 2 H+ + Nicotinamide adenine dinucleotide - reduced + Ammonia + Pyruvate -> L-Alanine + H2O + Nicotinamide adenine dinucleotide | cytosol | - | k141_126_43 | -
L-aspartate oxidase (deaminating; oxaloacetate) | L-Aspartate + H2O + O2 -> Hydrogen peroxide + H+ + Ammonia + Oxaloacetate | cytosol | - | k141_117_25 | -
Catalase  periplasm | 2 Hydrogen peroxide -> 2 H2O + O2 | periplasm | - | k141_124_11 | -
CTP synthase (NH3) | ATP + Ammonia + UTP -> ADP + CTP + H+ + Phosphate | cytosol | - | k141_39_66 | -
FGFT | N2-Formyl-N1-(5-phospho-D-ribosyl)glycinamide + 2 H+ + 5,6,7,8-Tetrahydrofolate -> N1-(5-Phospho-D-ribosyl)glycinamide + H2O + 5,10-Methenyltetrahydrofolate | cytosol | - | k141_98_55 or k141_99_103 | -
Flavodoxin reductase (NADPH) | Flavodoxin (oxidized) - obsolete + H+ + Nicotinamide adenine dinucleotide phosphate - reduced -> Flavodoxin (reduced) - obsolete + Nicotinamide adenine dinucleotide phosphate | cytosol | 1.19.1.1 | k141_16_31 or k141_18_31 | -
Aldose 1 epimerase | D-Galactose <-> Alpha D galactose | cytosol | - | k141_80_14 | -
Galactokinase | Alpha D galactose + ATP -> ADP + Alpha-D-Galactose 1-phosphate + H+ | cytosol | - | k141_80_12 | -
Glutamine synthetase | ATP + L-Glutamate + Ammonia -> ADP + L-Glutamine + Phosphate | cytosol | - | k141_39_7 or k141_47_447 | -
Glutamyl tRNA synthetase | ATP + L-Glutamate + TRNA (Glu) -> AMP + L-Glutamyl-tRNA(Glu) + Diphosphate | cytosol | - | k141_75_15 | -
Histidinol dehydrogenase | L-Histidinol + Nicotinamide adenine dinucleotide -> 2 H+ + L-Histidinal + Nicotinamide adenine dinucleotide - reduced | cytosol | - | k141_57_63 | -
Histidinal dehydrogenase | H2O + L-Histidinal + Nicotinamide adenine dinucleotide -> H+ + L-Histidine + Nicotinamide adenine dinucleotide - reduced | cytosol | - | k141_57_63 | -
Hydroxymethylbilane synthase | H2O + 4 Porphobilinogen -> 4 H+ + Hydroxymethylbilane + 4 Ammonia | cytosol | - | - | -
2C-methyl-D-erythritol 2,4 cyclodiphosphate dehydratase (FRDX) | 2-C-methyl-D-erythritol 2,4-cyclodiphosphate + 2 Reduced ferredoxin + H+ -> 2 Oxidized ferredoxin + 1-hydroxy-2-methyl-2-(E)-butenyl 4-diphosphate + H2O | cytosol | - | k141_21_2 | -
NADH peroxidase | Hydrogen peroxide + H+ + Nicotinamide adenine dinucleotide - reduced -> 2 H2O + Nicotinamide adenine dinucleotide | cytosol | 1.11.1.1 | k141_86_7 or (k141_122_52 and k141_122_53) | -
NADH oxidase | H+ + Nicotinamide adenine dinucleotide - reduced + O2 -> Hydrogen peroxide + Nicotinamide adenine dinucleotide | cytosol | 1.6.3.1, 1.6.3.3 | k141_86_7 | -
Naphthoate synthase a | H+ + O-Succinylbenzoyl-CoA -> 1,4-Dihydroxy-2-naphthoyl-CoA + H2O | cytosol | - | k141_112_22 | -
Naphthoate synthase b | 1,4-Dihydroxy-2-naphthoyl-CoA + H2O -> Coenzyme A + 1,4-Dihydroxy-2-naphthoate + H+ | cytosol | - | - | -
Pyrodoxine-5-phosphate synthase a | Nicotinamide adenine dinucleotide + O-Phospho-4-hydroxy-L-threonine -> 2-Amino-3-oxo-4-phosphonooxybutyrate + H+ + Nicotinamide adenine dinucleotide - reduced | cytosol | - | k141_127_97 | -
Pyrodoxine-5-phosphate synthase b | 2-Amino-3-oxo-4-phosphonooxybutyrate + H+ -> 3-Amino-2-oxopropyl phosphate + CO2 | cytosol | - | - | -
Pyrodoxine-5-phosphate synthase c | 3-Amino-2-oxopropyl phosphate + 1-deoxy-D-xylulose 5-phosphate <-> 2 H2O + H+ + Pyridoxine 5'-phosphate + Phosphate | cytosol | - | k141_38_84 | -
Prenyl transferase | Farnesyl diphosphate + 4 Isopentenyl diphosphate -> All-trans-Heptaprenyl diphosphate + 4 Diphosphate | cytosol | - | k141_23_6 | -
Tryptophan synthase | C'-(3-Indolyl)-glycerol 3-phosphate -> Glyceraldehyde 3-phosphate + Indole | cytosol | - | k141_16_42 and k141_16_48 | -
Tryptophan synthase | Indole + L-Serine <-> H2O + L-Tryptophan | cytosol | - | k141_16_42 and k141_16_48 | -
Aromatic amino acid aminotransferase phenylalanine | Indolepyruvate + L-Phenylalanine <-> Phenylpyruvate + L-Tryptophan | cytosol | - | k141_53_11 | -
Aromatic amino acid aminotransferase phenylalanine | 4-Methyl-2-oxopentanoate + L-Phenylalanine <-> L-Leucine + Phenylpyruvate | cytosol | - | k141_53_11 | -
Aromatic amino acid aminotransferase tryptophan | 4-Methyl-2-oxopentanoate + L-Tryptophan <-> Indolepyruvate + L-Leucine | cytosol | - | k141_53_11 | -
Aromatic amino acid aminotransferase tryptophan | (S)-3-Methyl-2-oxopentanoate + L-Tryptophan <-> L-Isoleucine + Indolepyruvate | cytosol | - | k141_53_11 | -
Aromatic amino acid aminotransferase phenylalanine | (S)-3-Methyl-2-oxopentanoate + L-Phenylalanine <-> L-Isoleucine + Phenylpyruvate | cytosol | - | k141_53_11 | -
Aromatic amino acid aminotransferase tyrosine | (S)-3-Methyl-2-oxopentanoate + L-Tyrosine <-> 3-(4-Hydroxyphenyl)pyruvate + L-Isoleucine | cytosol | - | k141_53_11 | -
Aromatic amino acid aminotransferase tyrosine | 4-Methyl-2-oxopentanoate + L-Tyrosine <-> 3-(4-Hydroxyphenyl)pyruvate + L-Leucine | cytosol | - | k141_53_11 | -
Aromatic amino acid aminotransferase tyrosine | Phenylpyruvate + L-Tyrosine <-> 3-(4-Hydroxyphenyl)pyruvate + L-Phenylalanine | cytosol | - | k141_53_11 | -
Aromatic amino acid aminotransferase tyrosine | Indolepyruvate + L-Tyrosine <-> 3-(4-Hydroxyphenyl)pyruvate + L-Tryptophan | cytosol | - | k141_53_11 | -
Glycine oxidoreductase (NADH) | Glyoxylate + 2 H+ + Nicotinamide adenine dinucleotide - reduced + Ammonia -> Glycine + H2O + Nicotinamide adenine dinucleotide | cytosol | - | k141_126_43 | -
Glycine oxidase | Glycine + H2O + O2 -> Glyoxylate + Hydrogen peroxide + H+ + Ammonia | cytosol | - | k141_99_159 | -

Genes: k141_96_82, k141_124_243, k141_89_42, k141_36_130, k141_57_45, k141_99_160, k141_126_43, k141_16_46, k141_16_47, k141_117_25, k141_124_11, k141_39_66, k141_98_55, k141_99_103, k141_16_31, k141_18_31, k141_80_12, k141_80_14, k141_39_7, k141_47_447, k141_75_15, k141_99_159, k141_57_63, k141_21_2, k141_86_7, k141_122_52, k141_122_53, k141_112_22, k141_127_97, k141_38_84, k141_23_6, k141_16_42, k141_16_48, k141_53_11